Nucleotide interconversion in Klebsiella sp 4 1 44FAA
Subsystem of AGORA2 Klebsiella sp 4 1 44FAA, a genome-scale metabolic model of Klebsiella sp 4 1 44FAA, version 2.01. It holds 65 reactions and 42 genes.
Reactions are grouped by the subsystem they have in other AGORA2 strains.

reaction | equation | compartment | EC | gene rule | PMID
2,3-Cyclic UMP 3-nucleotidohydrolase | 2,3-cyclic UMP(1-) + H2O -> 3-UMP(2-) + H+ | cytoplasm | 3.1.4.16 | HMPREF1024_RS06300 | -
2,3-Cyclic CMP 3-nucleotidohydrolase | 2,3-Cyclic CMP + H2O -> 3-cmp + H+ | cytoplasm | 3.1.4.16 | HMPREF1024_RS06300 | -
2,3-Cyclic AMP 3-nucleotidohydrolase | 2,3-Cyclic AMP + H2O -> 3-AMP(2-) + H+ | cytoplasm | 3.1.4.16 | HMPREF1024_RS06300 | -
2,3-Cyclic GMP 3-nucleotidohydrolase | 2,3-Cyclic GMP + H2O -> 3-GMP + H+ | cytoplasm | 3.1.4.16 | HMPREF1024_RS06300 | -
Adenylate Kinase | AMP + ATP <-> 2 ADP | cytoplasm | 2.7.4.3 | HMPREF1024_RS19460 | -
adenylate kinase (Inorganic triphosphate) | AMP + triphosphate(5-) <-> ADP + Diphosphate | cytoplasm | 2.7.4.3 | HMPREF1024_RS19460 | -
Adenylate Cyclase | ATP -> 3,5-cyclic AMP(1-) + Diphosphate | cytoplasm | 4.6.1.1 | HMPREF1024_RS12895 or HMPREF1024_RS02395 or HMPREF1024_RS02395 or HMPREF1024_RS12895 | -
ADPribose Diphosphatase | ADPribose + H2O -> AMP + 2 H+ + alpha-D-Ribose 5-phosphate | cytoplasm | 3.6.1.13 | HMPREF1024_RS12950 | -
AMP nucleosidase | AMP + H2O -> Adenine + alpha-D-Ribose 5-phosphate | cytoplasm | 3.2.2.4 | HMPREF1024_RS23955 | -
adenine deaminase | Adenine + H2O + H+ -> Hypoxanthine + Ammonium | cytoplasm | 3.5.4.2 | HMPREF1024_RS24455 | -
Purine-Nucleoside Phosphorylase (Adenosine) | Adenosine + phosphate <-> Adenine + alpha-D-Ribose 1-phosphate | cytoplasm | 2.4.2.1 | HMPREF1024_RS07800 | -
Purine-Nucleoside Phosphorylase (Xanthosine) | phosphate + xanthosine <-> alpha-D-Ribose 1-phosphate + Xanthine | cytoplasm | 2.4.2.-, 2.4.2.1 | HMPREF1024_RS07800 | -
Ap4A hydrolase | P(1),P(4)-bis(5-adenosyl) tetraphosphate(4-) + H2O -> 2 ADP + 2 H+ | cytoplasm | 3.6.1.41 | HMPREF1024_RS07510 | -
3, 5-Bisphosphate Nucleotidase | H2O + adenosine 3,5-bismonophosphate(4-) -> AMP + phosphate | cytoplasm | 3.1.3.7, 3.1.3.97 | HMPREF1024_RS06305 | -
ATPcytidine 5-Phosphotransferase | ATP + Cytidine -> ADP + CMP + H+ | cytoplasm | 2.7.1.213, 2.7.1.48 | HMPREF1024_RS24275 | -
cytidine kinase (GTP) | Cytidine + GTP -> CMP + GDP + H+ | cytoplasm | 2.7.1.213, 2.7.1.48 | HMPREF1024_RS24275 | -
Cytidylate Kinase (CMP) | ATP + CMP <-> ADP + CDP | cytoplasm | 2.7.4.14, 2.7.4.25 | HMPREF1024_RS16675 | -
Nucleoside-Diphosphate Kinase (ATP:CDP) | ATP + CDP <-> ADP + CTP | cytoplasm | 2.7.4.6 | HMPREF1024_RS04945 | -
dCTP deaminase | CTP + H2O + H+ -> Ammonium + UTP | cytoplasm | 3.5.4.13 | HMPREF1024_RS24270 | -
CTP Synthase (NH3) | ATP + Ammonium + UTP -> ADP + CTP + 2 H+ + phosphate | cytoplasm | 6.3.4.2 | HMPREF1024_RS14455 or HMPREF1024_RS15385 | -
ribonucleoside-triphosphate reductase (CTP) | CTP + Reduced thioredoxin -> dCTP + H2O + Oxidized thioredoxin | cytoplasm | 1.17.4.2 | HMPREF1024_RS06480 | -
dCTP deaminase | dCTP + H2O + H+ -> dUTP + Ammonium | cytoplasm | 3.5.4.13 | HMPREF1024_RS24270 | -
Nucleoside-Diphosphate Kinase (ATP:dUDP) | ATP + dUDP <-> ADP + dUTP | cytoplasm | 2.7.4.6 | HMPREF1024_RS04945 | -
Nucleoside-Diphosphate Kinase (ATP:dCDP) | ATP + dCDP <-> ADP + dCTP | cytoplasm | 2.7.4.6 | HMPREF1024_RS04945 | -
UTPcytidine 5-phosphotransferase | Cytidine + UTP -> CMP + H+ + UDP | cytoplasm | 2.7.1.48 | HMPREF1024_RS24275 | -
Nucleoside-Diphosphate Kinase (ATP:UDP) | ATP + UDP <-> ADP + UTP | cytoplasm | 2.7.4.6 | HMPREF1024_RS04945 | -
ribonucleoside-triphosphate reductase (UTP) | Reduced thioredoxin + UTP -> dUTP + H2O + Oxidized thioredoxin | cytoplasm | 1.17.4.2 | HMPREF1024_RS06480 | -
Ribonucleoside-Diphosphate Reductase (CDP) | CDP + Reduced thioredoxin -> dCDP + H2O + Oxidized thioredoxin | cytoplasm | 1.17.4.1 | HMPREF1024_RS24900 or (HMPREF1024_RS15100 and HMPREF1024_RS15095 and HMPREF1024_RS15090) or HMPREF1024_RS24895 | -
Cytidylate Kinase (dCMP) | ATP + dCMP <-> ADP + dCDP | cytoplasm | 2.7.4.13, 2.7.4.14, 2.7.4.25 | HMPREF1024_RS16675 | -
Deoxyguanylate Kinase (dGMP:ATP) | ATP + dGMP <-> ADP + dGDP | cytoplasm | 2.7.4.12, 2.7.4.13, 2.7.4.8 | HMPREF1024_RS11205 or HMPREF1024_RS05755 | -
Nucleoside-Diphosphate Kinase (ATP:dGDP) | ATP + dGDP <-> ADP + dGTP | cytoplasm | 2.7.4.6 | HMPREF1024_RS04945 | -
Deoxyuridine Kinase (ATP:Deoxyuridine) | ATP + Deoxyuridine -> ADP + dUMP + H+ | cytoplasm | 2.7.1.145, 2.7.1.21 | HMPREF1024_RS22835 | -
Deoxyuridine Phosphorylase | Deoxyuridine + phosphate <-> 2-Deoxy-D-ribose 1-phosphate + uracil | cytoplasm | 2.4.2.1, 2.4.2.2, 2.4.2.3, 2.4.2.4 | HMPREF1024_RS07800 | -
guanosine-5-triphosphate,3-diphosphate diphosphatase | Guanosine 3-diphosphate 5-triphosphate + H2O -> H+ + phosphate + Guanosine 3,5-bis(diphosphate) | cytoplasm | 3.6.1.40 | HMPREF1024_RS02520 | -
guanosine-3,5-bis(diphosphate) 3-diphosphatase | H2O + Guanosine 3,5-bis(diphosphate) -> GDP + Diphosphate | cytoplasm | 3.1.7.2 | HMPREF1024_RS14445 or HMPREF1024_RS11195 | -
Inosine hydrolase | H2O + Inosine -> Hypoxanthine + D-ribose | cytoplasm | 3.2.2.8 | HMPREF1024_RS07610 or HMPREF1024_RS21395 | -
Nucleoside-Diphosphate Kinase (ATP:GDP) | ATP + GDP <-> ADP + GTP | cytoplasm | 2.7.4.6 | HMPREF1024_RS04945 | -
5-Nucleotidase (dAMP) | dAMP(2-) + H2O -> 2-deoxyadenosine + phosphate | cytoplasm | 3.1.3.5, 3.1.3.89 | HMPREF1024_RS02720 or HMPREF1024_RS19435 | -
Deoxyadenosine Deaminase | 2-deoxyadenosine + H2O + H+ -> Deoxyinosine + Ammonium | cytoplasm | 3.5.4.4 | HMPREF1024_RS21625 or HMPREF1024_RS01845 | -
5-Nucleotidase (AMP) | AMP + H2O -> Adenosine + phosphate | cytoplasm | 3.1.3.5 | HMPREF1024_RS02720 or HMPREF1024_RS19435 | -
5-Nucleotidase (dGMP) | dGMP + H2O -> Deoxyguanosine + phosphate | cytoplasm | 3.1.3.5, 3.1.3.89 | HMPREF1024_RS02720 or HMPREF1024_RS19435 | -
Ribonucleoside-Diphosphate Reductase (ADP) | ADP + Reduced thioredoxin -> dADP + H2O + Oxidized thioredoxin | cytoplasm | 1.17.4.1 | HMPREF1024_RS24900 or (HMPREF1024_RS15090 and HMPREF1024_RS15100 and HMPREF1024_RS15095) or HMPREF1024_RS24895 | -
guanylate kinase (GMPdATP) | dATP + GMP <-> dADP + GDP | cytoplasm | 2.7.4.8 | HMPREF1024_RS05755 or HMPREF1024_RS11205 | -
Nucleoside-Diphosphate Kinase (ATP:dADP) | ATP + dADP <-> ADP + dATP | cytoplasm | 2.7.4.6 | HMPREF1024_RS04945 | -
ATP:AMP Phosphotransferase Ec:2.7.4.11 | ATP + dAMP(2-) <-> ADP + dADP | cytoplasm | 2.7.4.11 | HMPREF1024_RS19460 | -
Ribonucleoside-Diphosphate Reductase (GDP) | GDP + Reduced thioredoxin -> dGDP + H2O + Oxidized thioredoxin | cytoplasm | 1.17.4.1 | HMPREF1024_RS24900 or (HMPREF1024_RS15100 and HMPREF1024_RS15095 and HMPREF1024_RS15090) or HMPREF1024_RS24895 | -
Ribonucleoside-Diphosphate Reductase (UDP) | Reduced thioredoxin + UDP -> dUDP + H2O + Oxidized thioredoxin | cytoplasm | 1.17.4.1 | HMPREF1024_RS24900 or (HMPREF1024_RS15090 and HMPREF1024_RS15100 and HMPREF1024_RS15095) or HMPREF1024_RS24895 | -
ribonucleoside-triphosphate reductase (ATP) | ATP + Reduced thioredoxin -> dATP + H2O + Oxidized thioredoxin | cytoplasm | 1.17.4.2 | HMPREF1024_RS06480 | -
ribonucleoside-triphosphate reductase (GTP) | GTP + Reduced thioredoxin -> dGTP + H2O + Oxidized thioredoxin | cytoplasm | 1.17.4.2 | HMPREF1024_RS06480 | -
Sulfate Adenylyltransferase | ATP + H+ + sulfate -> 5-adenylyl sulfate(2-) + Diphosphate | cytoplasm | 2.7.7.4 | HMPREF1024_RS14560 or HMPREF1024_RS14565 | -
Adenylyl-Sulfate Kinase | 5-adenylyl sulfate(2-) + ATP -> ADP + H+ + Phosphoadenosine phosphosulfate | cytoplasm | 2.7.1.25 | HMPREF1024_RS14570 | -
Thymidine Kinase (ATP:Thymidine) | ATP + Thymidine -> ADP + dTMP + H+ | cytoplasm | 2.7.1.145, 2.7.1.21 | HMPREF1024_RS22835 | -
DTMP Kinase | ATP + dTMP -> ADP + dTDP | cytoplasm | 2.7.4.12, 2.7.4.13, 2.7.4.9 | HMPREF1024_RS15740 | -
Nucleoside-Diphosphate Kinase (ATP:dTDP) | ATP + dTDP <-> ADP + dTTP | cytoplasm | 2.7.4.6 | HMPREF1024_RS04945 | -
Adenylosuccinate Synthase | L-aspartate + GTP + IMP -> N6-(1,2-Dicarboxyethyl)-AMP + GDP + 2 H+ + phosphate | cytoplasm | 6.3.4.4 | HMPREF1024_RS06150 | -
ITPcytidine 5-phosphotransferase | Cytidine + ITP(3-) -> CMP + H+ + IDP(3-) | cytoplasm | 2.7.4.14 | HMPREF1024_RS16675 | -
Nucleoside-Diphosphate Kinase (ATP:IDP) | ATP + IDP(3-) <-> ADP + ITP(3-) | cytoplasm | 2.7.4.6 | HMPREF1024_RS04945 | -
Guanylate Kinase (GMP:ATP) | ATP + GMP <-> ADP + GDP | cytoplasm | 2.7.4.8 | HMPREF1024_RS05755 or HMPREF1024_RS11205 | -
GMP Reductase | GMP + 2 H+ + NADPH -> IMP + NADP+ + Ammonium | cytoplasm | 1.7.1.7 | HMPREF1024_RS07205 | -
IMP Dehydrogenase | H2O + IMP + NAD+ -> H+ + NADH + Xanthosine 5-phosphate | cytoplasm | 1.1.1.205 | HMPREF1024_RS04875 | -
5-Nucleotidase (XMP) | H2O + Xanthosine 5-phosphate -> phosphate + xanthosine | cytoplasm | 3.1.3.5 | HMPREF1024_RS19435 or HMPREF1024_RS02720 | -
Xanthosine hydrolase | H2O + xanthosine -> D-ribose + Xanthine | cytoplasm | 3.2.2.8 | HMPREF1024_RS07610 or HMPREF1024_RS21395 | -
Guanosine ribohydrolase | Guanosine + H2O -> Guanine + D-ribose | cytoplasm | 3.2.2.1 | HMPREF1024_RS21395 or HMPREF1024_RS07610 | -
guanosine kinase | ATP + Guanosine -> ADP + GMP + H+ | cytoplasm | 2.7.1.73 | HMPREF1024_RS19450 | -
5-Nucleotidase (GMP) | GMP + H2O -> Guanosine + phosphate | cytoplasm | 3.1.3.5 | HMPREF1024_RS19435 or HMPREF1024_RS02720 | -

Genes: HMPREF1024_RS06300, HMPREF1024_RS24455, HMPREF1024_RS19460, HMPREF1024_RS12895, HMPREF1024_RS02395, HMPREF1024_RS12950, HMPREF1024_RS14570, HMPREF1024_RS06150, HMPREF1024_RS23955, HMPREF1024_RS07510, HMPREF1024_RS06305, HMPREF1024_RS14455, HMPREF1024_RS15385, HMPREF1024_RS24275, HMPREF1024_RS16675, HMPREF1024_RS21625, HMPREF1024_RS01845, HMPREF1024_RS24270, HMPREF1024_RS11205, HMPREF1024_RS05755, HMPREF1024_RS15740, HMPREF1024_RS22835, HMPREF1024_RS07800, HMPREF1024_RS07205, HMPREF1024_RS21395, HMPREF1024_RS07610, HMPREF1024_RS19450, HMPREF1024_RS02520, HMPREF1024_RS04875, HMPREF1024_RS04945, HMPREF1024_RS19435, HMPREF1024_RS02720, HMPREF1024_RS14445, HMPREF1024_RS11195, HMPREF1024_RS24900, HMPREF1024_RS15090, HMPREF1024_RS15100, HMPREF1024_RS15095, HMPREF1024_RS24895, HMPREF1024_RS06480, HMPREF1024_RS14560, HMPREF1024_RS14565